Organism: Bos taurus
Category: Metabolite Pathway / Metabolic
Propagated by homology from SMP0035830

## Summary
A triglyceride (TG, triacylglycerol, TAG, or triacylglyceride) is an ester derived from glycerol and three fatty acids. Triglycerides are the main constituents of body fat in humans and other animals, as well as vegetable fat. They are also present in the blood to enable the bidirectional transference of adipose fat and blood glucose from the liver, and are a major component of human skin oils (Wikipedia). De novo biosynthesis of triglycerides is also known as the phosphatidic acid pathway, and it is mainly associated with the liver and adipose tissue. All membrane-localized enzymes are coloured dark green in the image. First, dihydroxyacetone phosphate (or glycerone phosphate) from glycolysis is used by the cytosolic enzyme glycerol-3-phosphate dehydrogenase [NAD(+)] to synthesize sn-glycerol 3-phosphate. Second, the mitochondrial outer membrane enzyme glycerol-3-phosphate acyltransferase esterifies an acyl-group to the sn-1 position of sn-glycerol 3-phosphate to form 1-acyl-sn-glycerol 3-phosphate (lysophosphatidic acid or LPA). The next three steps are localized to the endoplasmic reticulum membrane. The enzyme 1-acyl-sn-glycerol-3-phosphate acyltransferase converts LPA into phosphatidic acid (1,2-diacyl-sn-glycerol 3-phosphate) by esterifying an acyl-group to the sn-2 position of the glycerol backbone. Next, magnesium-dependent phosphatidate phosphatase catalyzes the conversion of phosphatidic acid into diacylglycerol. Last, the enzyme diacylglycerol O-acyltransferase synthesizes triacylglycerol from diacylglycerol and a fatty acyl-CoA.

## Proteins
Glycerol-3-phosphate dehydrogenase [NAD(+)], cytoplasmic (GPD1, Q5EA88); Dihydroxyacetone phosphate acyltransferase (GNPAT, A4IF87); Lipin 1 (LPIN1, E1BPE8); Diacylglycerol O-acyltransferase 1 (DGAT1, Q8MK44); 1-acyl-sn-glycerol-3-phosphate acyltransferase alpha (AGPAT1, Q95JH2)

## Metabolites
Coenzyme A; DG(21:0/i-17:0/0:0); Dihydroxyacetone phosphate; Glycerol 3-phosphate; Heneicosanoyl-CoA; Hydrogen Ion; Isoheptadecanoyl-CoA; LPA(21:0/0:0); NAD; NADH; PA(21:0/i-17:0); Phosphate; TG(21:0/i-17:0/i-17:0); Water

## Reactions
1. NADH + Dihydroxyacetone phosphate + Hydrogen Ion => NAD + Glycerol 3-phosphate; catalyst: Glycerol-3-phosphate dehydrogenase [NAD(+)], cytoplasmic (GPD1)
2. Heneicosanoyl-CoA + Glycerol 3-phosphate => Coenzyme A + LPA(21:0/0:0); catalyst: Dihydroxyacetone phosphate acyltransferase (GNPAT)
3. Transport: LPA(21:0/0:0) [Mitochondrial Outer Membrane] => LPA(21:0/0:0) [Endoplasmic Reticulum Membrane]
4. LPA(21:0/0:0) + Isoheptadecanoyl-CoA => Coenzyme A + PA(21:0/i-17:0); catalyst: 1-acyl-sn-glycerol-3-phosphate acyltransferase alpha (AGPAT1)
5. Water + PA(21:0/i-17:0) => DG(21:0/i-17:0/0:0) + Phosphate; catalyst: Lipin 1 (LPIN1)
6. DG(21:0/i-17:0/0:0) + Isoheptadecanoyl-CoA => Coenzyme A + TG(21:0/i-17:0/i-17:0); catalyst: Diacylglycerol O-acyltransferase 1 (DGAT1)

## Linked pathways
Glycolysis via Dihydroxyacetone phosphate

## References
PMID 8944226, PMID 16305752, PMID 11860120, PMID 19393038, PMID 11827942, PMID 12077321

Pathway: De Novo Triacylglycerol Biosynthesis TG(21:0/i-17:0/i-17:0) (SMP0109732, PW110775)